One subsystem of Methylobacterium_sp__Leaf85_SEED_model (roschlec/phdproject), a genome-scale metabolic model of Methylobacterium sp. Leaf85: 3 reactions and 4 genes.
The model file names no subsystems; reactions are grouped by the subsystem or pathway that their identifiers have in BiGG, VMH, KEGG or MetaCyc, so a group may be only a fragment of its pathway.

- NAD + (R)-3-Hydroxybutanoate <=> NADH + H+ + Acetoacetate in the cytosol_0. 3 Hydroxybutanoate NAD oxidoreductase (EC 1.1.1.30), encoded by fig|1736241.4.peg.76.
- Succinyl-CoA + Acetoacetate <=> Succinate + Acetoacetyl-CoA in the cytosol_0. succinyl CoA acetoacetate CoA transferase (EC 2.8.3.5), encoded by fig|1736241.4.peg.4144 or fig|1736241.4.peg.4145.
- HMG-CoA <=> Acetyl-CoA + Acetoacetate in the cytosol_0. S 3 hydroxy 3 methylglutaryl CoA acetoacetate lyase acetyl CoA forming (EC 4.1.3.4), encoded by fig|1736241.4.peg.4610.

Subsystem: Synthesis and degradation of ketone bodies